S-methyl-5-thio-alpha-D-ribose 1-phosphate degradation II in Isoalcanivorax pacificus
Subsystem of Alcanivorax-pacificus (paromita98/RECONSTRUCTION-OF-GENOME-SCALE-METABOLIC-MODEL), a genome-scale metabolic model of Isoalcanivorax pacificus. It holds 5 reactions and 4 genes.

- MTTL + O-Acetyl-L-homoserine -> H+ + L-Methionine + Acetate in the cytosol. O-acetyl-L-homoserine:methanethiol 3-amino-3-carboxypropyltransferase (EC 2.5.1.49), encoded by NZ_CP004387_1_1842699_1843880 or NZ_CP004387_1_3872893_3871658. KEGG R00651; MetaNetX MNXR95634.
- O-Acetyl-L-homoserine + H2S -> Acetate + Homocysteine in the cytosol. O-acetyl-L-homoserine:hydrogen sulfide S-(3-amino-3-carboxypropyl)transferase (EC 2.5.1.49), encoded by NZ_CP004387_1_1842699_1843880 or NZ_CP004387_1_3872893_3871658. KEGG R01287; MetaNetX MNXR95631.
- methylthioribose-1-phosphate <-> methylthioribulose-1-phosphate in the cytosol. 5-Methylthio-5-deoxy-D-ribose-1-phosphate ketol-isomerase (EC 5.3.1.23), encoded by NZ_CP004387_1_2143153_2144154. KEGG R04420; MetaNetX MNXR101759.
- O-Acetyl-L-serine + H2S2O3 + trdrd -> H+ + Acetate + Sulfite + L-Cysteine + trdox in the cytosol. O3-acetyl-L-serine:thiosulfate 2-amino-2-carboxyethyltransferase (reducing, L-cysteine-forming) (EC 2.5.1.49), encoded by NZ_CP004387_1_1842699_1843880 or NZ_CP004387_1_2812254_2811754 or NZ_CP004387_1_3872893_3871658. KEGG R04859; MetaNetX MNXR95636.
- 5-Deoxyribose-1-phosphate <-> 5-deoxy-D-ribulose-1-phosphate-c0 in the cytosol. S-methyl-5-thioribose-1-phosphate isomerase (EC 5.3.1.23), encoded by NZ_CP004387_1_2143153_2144154.

Genes: NZ_CP004387_1_1842699_1843880, NZ_CP004387_1_3872893_3871658, NZ_CP004387_1_2143153_2144154, NZ_CP004387_1_2812254_2811754